One subsystem of Path2Models BMID000000141573, a genome-scale metabolic model of Burkholderia mallei (strain ATCC 23344): 5 reactions and 5 genes.
The model assigns no subsystems; reactions are grouped by the KEGG pathway of their KEGG reaction, so a group may be only a fragment of its pathway. Arrows are two-way because the pipeline did not curate directions.

- H(+) + NADH(2-) + biphenyl + dioxygen <=> (1S,2R)-3-phenylcyclohexa-3,5-diene-1,2-diol + NAD(+) in the intracellular. biphenyl,NADH2:oxygen oxidoreductase (2,3-hydroxylating) (EC 1.14.12.18), encoded by BMAA0205 or BMAA0206 or BMAA1326 or BMAA1338. KEGG R05263.
- H(+) + biphenyl + dioxygen + NADPH <=> (1S,2R)-3-phenylcyclohexa-3,5-diene-1,2-diol + NADP(+) in the intracellular. biphenyl,NADH:oxygen oxidoreductase (2,3-hydroxylating) (EC 1.14.12.18), encoded by BMAA0205 or BMAA0206 or BMAA1326 or BMAA1338. KEGG R05264.
- H(+) + dioxygen + NADPH + 4-chlorobiphenyl <=> NADP(+) + (1S,2R)-3-(4-chlorophenyl)cyclohexa-3,5-diene-1,2-diol in the intracellular. R05262 (EC 1.14.12.18), encoded by BMAA0205 or BMAA0206 or BMAA1326 or BMAA1338. KEGG R05262.
- H(+) + NADH(2-) + dioxygen + 4-chlorobiphenyl <=> (1S,2R)-3-(4-chlorophenyl)cyclohexa-3,5-diene-1,2-diol + NAD(+) in the intracellular. biphenyl,NADH:oxygen oxidoreductase (2,3-hydroxylating) (EC 1.14.12.18), encoded by BMAA0205 or BMAA0206 or BMAA1326 or BMAA1338. KEGG R05261.
- (3E)-2-oxohex-3-enedioate <=> (3E)-2-oxohex-3-enedioate in the intracellular. R03966 (EC 5.3.2.-, 5.3.2.6), encoded by BMAA0292. KEGG R03966.

Genes: BMAA0292, BMAA0205, BMAA0206, BMAA1326, BMAA1338

Subsystem: Dioxin degradation